Quorum sensing - Paenibacillus sp. IHBB 10380
KEGG pathway pih02024
Organism: Paenibacillus sp. IHBB 10380 (Prokaryotes > Bacteria > Bacilli > Paenibacillus)
The steps and any description are KEGG's general ones. This genome's genes are matched to them by orthology.
Class: Cellular Processes > Cellular community - prokaryotes

Quorum sensing (QS) is a regulatory system that allows bacteria to share information about cell density and adjust gene expression accordingly. All QS bacteria produce and release chemical signal molecules called autoinducers (AIs) that increase in concentration as a function of cell density. The most commonly studied AIs belong to one of the following three categories: acylated homoserine lactones, also referred to as AI-1, used by Gram-negative bacteria; peptide signals, used by Gram-positive bacteria; and AI-2, used by both Gram-negative and Gram-positive bacteria. QS can be divided into at least 4 steps: production of AIs by the bacterial cell; release of AIs, either actively or passively, into the surrounding environment; recognition of AIs by specific receptors; and leading to changes in gene regulation once they exceed a threshold concentration. The processes controlled by QS include virulence, competence, conjugation, antibiotic production, motility, sporulation, and biofilm formation.

[Interactions and regulation (reference wiring, genes placed by orthology)]
UB51_20990 [agrA]/UB51_06785 [agrA] induces expression of UB51_20990 [agrA]/UB51_06785 [agrA] and UB51_25650 [agrB].
UB51_24555 [comP]/UB51_21345 [comP] activates UB51_14805 [comA]/UB51_21340 [comA] by phosphorylation.
UB51_22670 [spo0F] activates UB51_04980 [spo0A] by phosphorylation.
UB51_13735 [nisR] induces expression of UB51_13735 [nisR].

[Genes]
UB51_07075: RNA-binding protein Hfq [K03666]
UB51_05495: anthranilate synthase [K01657; EC 4.1.3.27]
UB51_07740: N-acyl homoserine lactonase [K13075; EC 3.1.1.81]
UB51_18945: dehydrogenase [K01897; EC 6.2.1.3]
UB51_02995: long-chain fatty acid--CoA ligase [K01897; EC 6.2.1.3]
UB51_09830: hypothetical protein [K01897; EC 6.2.1.3]
UB51_21475: cAMP-binding protein [K10914]
UB51_19045: Crp/Fnr family transcriptional regulator [K10914]
UB51_04645: Crp/Fnr family transcriptional regulator [K10914]
UB51_17340: beta-mannanase [K01218; EC 3.2.1.78]
UB51_16010: GTP cyclohydrolase [K01497; EC 3.5.4.25]
UB51_05190: 5-amino-6-(5-phosphoribosylamino)uracil reductase [K11752; EC 3.5.4.26, 1.1.1.193]
UB51_19040: membrane protein [K09936]
UB51_19050: membrane protein [K09936]
UB51_25650: hypothetical protein [K07813]
UB51_20990: hypothetical protein [K07707]
UB51_06785: hypothetical protein [K07707]
UB51_08795: alveolysin [K11031]
UB51_03640: peptide-binding protein [K15580]
UB51_03645: peptide ABC transporter permease [K15581]
UB51_03650: diguanylate cyclase [K15582]
UB51_10095: peptide ABC transporter ATP-binding protein [K15583]
UB51_03655: peptide ABC transporter ATP-binding protein [K15583]
UB51_03660: peptide ABC transporter ATP-binding protein [K10823]
UB51_21960: ABC transporter substrate-binding protein [K02035]
UB51_14645: ABC transporter substrate-binding protein [K02035]
UB51_20890: ABC transporter substrate-binding protein [K02035]
UB51_09770: ABC transporter substrate-binding protein [K02035]
UB51_11960: ABC transporter substrate-binding protein [K02035]
UB51_17145: peptide ABC transporter substrate-binding protein [K02035]
UB51_21955: diguanylate cyclase [K02033]
UB51_14630: peptide permease [K02033]
UB51_20885: peptide ABC transporter permease [K02033]
UB51_09765: diguanylate cyclase [K02033]
UB51_11955: ABC transporter permease [K02033]
UB51_17150: peptide permease [K02033]
UB51_21950: peptide ABC transporter permease [K02034]
UB51_14635: peptide ABC transporter permease [K02034]
UB51_20880: D-ala-D-ala transporter subunit [K02034]
UB51_09760: peptide ABC transporter permease [K02034]
UB51_17155: peptide ABC transporter permease [K02034]
UB51_11950: peptide ABC transporter permease [K02031]
UB51_14620: peptide ABC transporter ATP-binding protein [K02031]
UB51_20875: peptide ABC transporter ATPase [K02031]
UB51_21945: peptide ABC transporter ATPase [K02031]
UB51_09755: peptide ABC transporter ATPase [K02031]
UB51_21940: peptide ABC transporter substrate-binding protein [K02032]
UB51_09750: peptide ABC transporter substrate-binding protein [K02032]
UB51_17165: peptide ABC transporter substrate-binding protein [K02032]
UB51_14625: peptide ABC transporter substrate-binding protein [K02032]
UB51_22060: membrane protein [K03217]
UB51_24550: hypothetical protein [K02251]
UB51_24555: hypothetical protein [K07680; EC 2.7.13.3]
UB51_21345: hypothetical protein [K07680; EC 2.7.13.3]
UB51_14805: LuxR family transcriptional regulator [K07691]
UB51_21340: LuxR family transcriptional regulator [K07691]
UB51_19645: preprotein translocase subunit SecE [K03073]
UB51_23005: preprotein translocase subunit SecG [K03075]
UB51_19470: preprotein translocase subunit SecY [K03076]
UB51_02475: preprotein translocase subunit YajC [K03210]
UB51_11015: preprotein translocase subunit SecA [K03070; EC 7.4.2.8]
secA (UB51_20050): preprotein translocase subunit SecA [K03070; EC 7.4.2.8]
UB51_13200: cell division protein FtsY [K03110]
UB51_13185: signal recognition particle [K03106; EC 3.6.5.4]
UB51_20175: chemotaxis protein CheY [K07692]
UB51_22670: CheY-like receiver protein [K02490]
UB51_04980: chemotaxis protein CheY [K07699]
UB51_13735: chemotaxis protein CheY [K20488]
